Pathway: Metabolic pathways - Yersinia intermedia (part 1 of 10)
KEGG pathway yin01100
Organism: Yersinia intermedia (Prokaryotes > Bacteria > Enterobacteria > Yersinia)
Derived from the reference map by orthology, which does not show that the pathway is active here.
Class: Pathway map

## Fatty acid biosynthesis, elongation (module M00083, complete in this genome)
(1) Acetyl-[acyl-carrier protein] + Malonyl-[acyl-carrier protein] <=> Acetoacetyl-[acp]. Acetyl-[acyl-carrier protein] + Malonyl-[acyl-carrier protein] <=> Acetoacetyl-[acp] + CO2 + Acyl-carrier protein (R04355, EC 2.3.1.179, 2.3.1.41). Catalysed by 3-oxoacyl-[acyl-carrier-protein] synthase I: fabB (CH53_428), CH53_774; 3-oxoacyl-[acyl-carrier-protein] synthase II: fabF (CH53_120), fabF (CH53_4), CH53_771, CH53_887.
(2) Acetoacetyl-[acp] <=> (3R)-3-Hydroxybutanoyl-[acyl-carrier protein]. (3R)-3-Hydroxybutanoyl-[acyl-carrier protein] + NADP+ <=> Acetoacetyl-[acp] + NADPH + H+ (R04533, EC 1.1.1.100). Catalysed by 3-oxoacyl-[acyl-carrier protein] reductase: CH53_4017, fabG (CH53_6), CH53_772, CH53_884.
(3) (3R)-3-Hydroxybutanoyl-[acyl-carrier protein] <=> But-2-enoyl-[acyl-carrier protein]. (3R)-3-Hydroxybutanoyl-[acyl-carrier protein] <=> But-2-enoyl-[acyl-carrier protein] + H2O (R04428, EC 4.2.1.59). Catalysed by 3-hydroxyacyl-[acyl-carrier protein] dehydratase / trans-2-decenoyl-[acyl-carrier protein] isomerase: fabA (CH53_118); 3-hydroxyacyl-[acyl-carrier-protein] dehydratase: fabZ (CH53_2731).
(4) But-2-enoyl-[acyl-carrier protein] <=> Butyryl-[acp]. Butyryl-[acp] + NAD+ <=> But-2-enoyl-[acyl-carrier protein] + NADH + H+ (R04429, EC 1.3.1.9). Catalysed by enoyl-[acyl-carrier protein] reductase / trans-2-enoyl-CoA reductase (NAD+): CH53_1737.
(5) Butyryl-[acp] + Malonyl-[acyl-carrier protein] <=> 3-Oxohexanoyl-[acp]. Butyryl-[acp] + Malonyl-[acyl-carrier protein] <=> 3-Oxohexanoyl-[acp] + CO2 + Acyl-carrier protein (R04952, EC 2.3.1.179, 2.3.1.41). Catalysed by 3-oxoacyl-[acyl-carrier-protein] synthase I: fabB, CH53_774; 3-oxoacyl-[acyl-carrier-protein] synthase II: fabF, CH53_771, CH53_887.
(6) 3-Oxohexanoyl-[acp] <=> (3R)-3-Hydroxyhexanoyl-[acyl-carrier protein]. (3R)-3-Hydroxyhexanoyl-[acyl-carrier protein] + NADP+ <=> 3-Oxohexanoyl-[acp] + NADPH + H+ (R04953, EC 1.1.1.100). Catalysed by 3-oxoacyl-[acyl-carrier protein] reductase: CH53_4017, fabG, CH53_772, CH53_884.
(7) (3R)-3-Hydroxyhexanoyl-[acyl-carrier protein] <=> trans-Hex-2-enoyl-[acp]. (3R)-3-Hydroxyhexanoyl-[acyl-carrier protein] <=> trans-Hex-2-enoyl-[acp] + H2O (R04954, EC 4.2.1.59). Catalysed by 3-hydroxyacyl-[acyl-carrier protein] dehydratase / trans-2-decenoyl-[acyl-carrier protein] isomerase: fabA; 3-hydroxyacyl-[acyl-carrier-protein] dehydratase: fabZ.
(8) trans-Hex-2-enoyl-[acp] <=> Hexanoyl-[acp]. Hexanoyl-[acp] + NAD+ <=> trans-Hex-2-enoyl-[acp] + NADH + H+ (R04955, EC 1.3.1.9). Catalysed by enoyl-[acyl-carrier protein] reductase / trans-2-enoyl-CoA reductase (NAD+): CH53_1737.
(9) Hexanoyl-[acp] + Malonyl-[acyl-carrier protein] <=> 3-Oxooctanoyl-[acp]. Hexanoyl-[acp] + Malonyl-[acyl-carrier protein] <=> 3-Oxooctanoyl-[acp] + CO2 + Acyl-carrier protein (R04957, EC 2.3.1.179, 2.3.1.41). Catalysed by 3-oxoacyl-[acyl-carrier-protein] synthase I: fabB, CH53_774; 3-oxoacyl-[acyl-carrier-protein] synthase II: fabF, CH53_771, CH53_887.
(10) 3-Oxooctanoyl-[acp] <=> (3R)-3-Hydroxyoctanoyl-[acyl-carrier protein]. (3R)-3-Hydroxyoctanoyl-[acyl-carrier protein] + NADP+ <=> 3-Oxooctanoyl-[acp] + NADPH + H+ (R04536, EC 1.1.1.100). Catalysed by 3-oxoacyl-[acyl-carrier protein] reductase: CH53_4017, fabG, CH53_772, CH53_884.
(11) (3R)-3-Hydroxyoctanoyl-[acyl-carrier protein] <=> trans-Oct-2-enoyl-[acp]. (3R)-3-Hydroxyoctanoyl-[acyl-carrier protein] <=> trans-Oct-2-enoyl-[acp] + H2O (R04537, EC 4.2.1.59). Catalysed by 3-hydroxyacyl-[acyl-carrier protein] dehydratase / trans-2-decenoyl-[acyl-carrier protein] isomerase: fabA; 3-hydroxyacyl-[acyl-carrier-protein] dehydratase: fabZ.
(12) trans-Oct-2-enoyl-[acp] <=> Octanoyl-[acp]. Octanoyl-[acp] + NAD+ <=> trans-Oct-2-enoyl-[acp] + NADH + H+ (R04958, EC 1.3.1.9). Catalysed by enoyl-[acyl-carrier protein] reductase / trans-2-enoyl-CoA reductase (NAD+): CH53_1737.
(13) Octanoyl-[acp] + Malonyl-[acyl-carrier protein] <=> 3-Oxodecanoyl-[acp]. Octanoyl-[acp] + Malonyl-[acyl-carrier protein] <=> 3-Oxodecanoyl-[acp] + CO2 + Acyl-carrier protein (R04960, EC 2.3.1.179, 2.3.1.41). Catalysed by 3-oxoacyl-[acyl-carrier-protein] synthase I: fabB, CH53_774; 3-oxoacyl-[acyl-carrier-protein] synthase II: fabF, CH53_771, CH53_887.
(14) 3-Oxodecanoyl-[acp] <=> (3R)-3-Hydroxydecanoyl-[acyl-carrier protein]. (3R)-3-Hydroxydecanoyl-[acyl-carrier protein] + NADP+ <=> 3-Oxodecanoyl-[acp] + NADPH (R04534, EC 1.1.1.100). Catalysed by 3-oxoacyl-[acyl-carrier protein] reductase: CH53_4017, fabG, CH53_772, CH53_884.
(15) (3R)-3-Hydroxydecanoyl-[acyl-carrier protein] <=> trans-Dec-2-enoyl-[acp]. (3R)-3-Hydroxydecanoyl-[acyl-carrier protein] <=> trans-Dec-2-enoyl-[acp] + H2O (R04535, EC 4.2.1.59). Catalysed by 3-hydroxyacyl-[acyl-carrier protein] dehydratase / trans-2-decenoyl-[acyl-carrier protein] isomerase: fabA; 3-hydroxyacyl-[acyl-carrier-protein] dehydratase: fabZ.
(16) trans-Dec-2-enoyl-[acp] <=> Decanoyl-[acp]. Decanoyl-[acp] + NAD+ <=> trans-Dec-2-enoyl-[acp] + NADH + H+ (R04961, EC 1.3.1.9). Catalysed by enoyl-[acyl-carrier protein] reductase / trans-2-enoyl-CoA reductase (NAD+): CH53_1737.
(17) Decanoyl-[acp] + Malonyl-[acyl-carrier protein] <=> 3-Oxododecanoyl-[acp]. Decanoyl-[acp] + Malonyl-[acyl-carrier protein] <=> 3-Oxododecanoyl-[acp] + CO2 + Acyl-carrier protein (R04963, EC 2.3.1.179, 2.3.1.41). Catalysed by 3-oxoacyl-[acyl-carrier-protein] synthase I: fabB, CH53_774; 3-oxoacyl-[acyl-carrier-protein] synthase II: fabF, CH53_771, CH53_887.
(18) 3-Oxododecanoyl-[acp] <=> (3R)-3-Hydroxydodecanoyl-[acyl-carrier protein]. (3R)-3-Hydroxydodecanoyl-[acyl-carrier protein] + NADP+ <=> 3-Oxododecanoyl-[acp] + NADPH + H+ (R04964, EC 1.1.1.100). Catalysed by 3-oxoacyl-[acyl-carrier protein] reductase: CH53_4017, fabG, CH53_772, CH53_884.
(19) (3R)-3-Hydroxydodecanoyl-[acyl-carrier protein] <=> trans-Dodec-2-enoyl-[acp]. (3R)-3-Hydroxydodecanoyl-[acyl-carrier protein] <=> trans-Dodec-2-enoyl-[acp] + H2O (R04965, EC 4.2.1.59). Catalysed by 3-hydroxyacyl-[acyl-carrier protein] dehydratase / trans-2-decenoyl-[acyl-carrier protein] isomerase: fabA; 3-hydroxyacyl-[acyl-carrier-protein] dehydratase: fabZ.
(20) trans-Dodec-2-enoyl-[acp] <=> Dodecanoyl-[acyl-carrier protein]. Dodecanoyl-[acyl-carrier protein] + NAD+ <=> trans-Dodec-2-enoyl-[acp] + NADH + H+ (R04724, EC 1.3.1.9). Catalysed by enoyl-[acyl-carrier protein] reductase / trans-2-enoyl-CoA reductase (NAD+): CH53_1737.
(21) Dodecanoyl-[acyl-carrier protein] + Malonyl-[acyl-carrier protein] <=> 3-Oxotetradecanoyl-[acp]. Dodecanoyl-[acyl-carrier protein] + Malonyl-[acyl-carrier protein] <=> 3-Oxotetradecanoyl-[acp] + CO2 + Acyl-carrier protein (R04726, EC 2.3.1.179, 2.3.1.41). Catalysed by 3-oxoacyl-[acyl-carrier-protein] synthase I: fabB, CH53_774; 3-oxoacyl-[acyl-carrier-protein] synthase II: fabF, CH53_771, CH53_887.
(22) 3-Oxotetradecanoyl-[acp] <=> (3R)-3-Hydroxytetradecanoyl-[acyl-carrier protein]. (3R)-3-Hydroxytetradecanoyl-[acyl-carrier protein] + NADP+ <=> 3-Oxotetradecanoyl-[acp] + NADPH + H+ (R04566, EC 1.1.1.100). Catalysed by 3-oxoacyl-[acyl-carrier protein] reductase: CH53_4017, fabG, CH53_772, CH53_884.
(23) (3R)-3-Hydroxytetradecanoyl-[acyl-carrier protein] <=> trans-Tetradec-2-enoyl-[acp]. (3R)-3-Hydroxytetradecanoyl-[acyl-carrier protein] <=> trans-Tetradec-2-enoyl-[acp] + H2O (R04568, EC 4.2.1.59). Catalysed by 3-hydroxyacyl-[acyl-carrier protein] dehydratase / trans-2-decenoyl-[acyl-carrier protein] isomerase: fabA; 3-hydroxyacyl-[acyl-carrier-protein] dehydratase: fabZ.
(24) trans-Tetradec-2-enoyl-[acp] <=> Tetradecanoyl-[acp]. Tetradecanoyl-[acp] + NAD+ <=> trans-Tetradec-2-enoyl-[acp] + NADH + H+ (R04966, EC 1.3.1.9). Catalysed by enoyl-[acyl-carrier protein] reductase / trans-2-enoyl-CoA reductase (NAD+): CH53_1737.
(25) Tetradecanoyl-[acp] + Malonyl-[acyl-carrier protein] <=> 3-Oxohexadecanoyl-[acp]. Tetradecanoyl-[acp] + Malonyl-[acyl-carrier protein] <=> 3-Oxohexadecanoyl-[acp] + CO2 + Acyl-carrier protein (R04968, EC 2.3.1.179, 2.3.1.41). Catalysed by 3-oxoacyl-[acyl-carrier-protein] synthase I: fabB, CH53_774; 3-oxoacyl-[acyl-carrier-protein] synthase II: fabF, CH53_771, CH53_887.
(26) 3-Oxohexadecanoyl-[acp] <=> (3R)-3-Hydroxypalmitoyl-[acyl-carrier protein]. (3R)-3-Hydroxypalmitoyl-[acyl-carrier protein] + NADP+ <=> 3-Oxohexadecanoyl-[acp] + NADPH + H+ (R04543, EC 1.1.1.100). Catalysed by 3-oxoacyl-[acyl-carrier protein] reductase: CH53_4017, fabG, CH53_772, CH53_884.
(27) (3R)-3-Hydroxypalmitoyl-[acyl-carrier protein] <=> trans-Hexadec-2-enoyl-[acp]. (3R)-3-Hydroxypalmitoyl-[acyl-carrier protein] <=> trans-Hexadec-2-enoyl-[acp] + H2O (R04544, EC 4.2.1.59). Catalysed by 3-hydroxyacyl-[acyl-carrier protein] dehydratase / trans-2-decenoyl-[acyl-carrier protein] isomerase: fabA; 3-hydroxyacyl-[acyl-carrier-protein] dehydratase: fabZ.
(28) trans-Hexadec-2-enoyl-[acp] <=> Hexadecanoyl-[acp]. Hexadecanoyl-[acp] + NAD+ <=> trans-Hexadec-2-enoyl-[acp] + NADH + H+ (R04969, EC 1.3.1.9). Catalysed by enoyl-[acyl-carrier protein] reductase / trans-2-enoyl-CoA reductase (NAD+): CH53_1737.

## beta-Oxidation (module M00087, complete in this genome)
(1) Palmitoyl-CoA <=> trans-Hexadec-2-enoyl-CoA. Palmitoyl-CoA + FAD <=> trans-Hexadec-2-enoyl-CoA + FADH2 (R01279, EC 1.3.99.-). Catalysed by acyl-CoA dehydrogenase: CH53_2783.
(2) trans-Hexadec-2-enoyl-CoA <=> (S)-3-Hydroxyhexadecanoyl-CoA. (S)-3-Hydroxyhexadecanoyl-CoA <=> trans-Hexadec-2-enoyl-CoA + H2O (R04738, EC 4.2.1.17). Catalysed by 3-hydroxyacyl-CoA dehydrogenase / enoyl-CoA hydratase / 3-hydroxybutyryl-CoA epimerase: fadJ (CH53_438); 3-hydroxyacyl-CoA dehydrogenase / enoyl-CoA hydratase / 3-hydroxybutyryl-CoA epimerase / enoyl-CoA isomerase: fadB (CH53_2071).
(3) (S)-3-Hydroxyhexadecanoyl-CoA <=> 3-Oxopalmitoyl-CoA. (S)-3-Hydroxyhexadecanoyl-CoA + NAD+ <=> 3-Oxopalmitoyl-CoA + NADH + H+ (R04737, EC 1.1.1.35). Catalysed by 3-hydroxyacyl-CoA dehydrogenase / enoyl-CoA hydratase / 3-hydroxybutyryl-CoA epimerase: fadJ; 3-hydroxyacyl-CoA dehydrogenase / enoyl-CoA hydratase / 3-hydroxybutyryl-CoA epimerase / enoyl-CoA isomerase: fadB.
(4) 3-Oxopalmitoyl-CoA <=> Tetradecanoyl-CoA + Acetyl-CoA. Tetradecanoyl-CoA + Acetyl-CoA <=> CoA + 3-Oxopalmitoyl-CoA (R03991, EC 2.3.1.16). Catalysed by acetyl-CoA acyltransferase: fadA (CH53_2070), fadI (CH53_439).
(5) Tetradecanoyl-CoA <=> trans-Tetradec-2-enoyl-CoA. Tetradecanoyl-CoA + FAD <=> trans-Tetradec-2-enoyl-CoA + FADH2 (R03990, EC 1.3.99.-). Catalysed by acyl-CoA dehydrogenase: CH53_2783.
(6) trans-Tetradec-2-enoyl-CoA <=> (S)-3-Hydroxytetradecanoyl-CoA. (S)-3-Hydroxytetradecanoyl-CoA <=> trans-Tetradec-2-enoyl-CoA + H2O (R04740, EC 4.2.1.17). Catalysed by 3-hydroxyacyl-CoA dehydrogenase / enoyl-CoA hydratase / 3-hydroxybutyryl-CoA epimerase: fadJ; 3-hydroxyacyl-CoA dehydrogenase / enoyl-CoA hydratase / 3-hydroxybutyryl-CoA epimerase / enoyl-CoA isomerase: fadB.
(7) (S)-3-Hydroxytetradecanoyl-CoA <=> 3-Oxotetradecanoyl-CoA. (S)-3-Hydroxytetradecanoyl-CoA + NAD+ <=> 3-Oxotetradecanoyl-CoA + NADH (R04739, EC 1.1.1.35). Catalysed by 3-hydroxyacyl-CoA dehydrogenase / enoyl-CoA hydratase / 3-hydroxybutyryl-CoA epimerase: fadJ; 3-hydroxyacyl-CoA dehydrogenase / enoyl-CoA hydratase / 3-hydroxybutyryl-CoA epimerase / enoyl-CoA isomerase: fadB.
(8) 3-Oxotetradecanoyl-CoA <=> Lauroyl-CoA + Acetyl-CoA. Lauroyl-CoA + Acetyl-CoA <=> CoA + 3-Oxotetradecanoyl-CoA (R03858, EC 2.3.1.16). Catalysed by acetyl-CoA acyltransferase: fadA, fadI.
(9) Lauroyl-CoA <=> 2-trans-Dodecenoyl-CoA. Lauroyl-CoA + FAD <=> 2-trans-Dodecenoyl-CoA + FADH2 (R03857, EC 1.3.99.-). Catalysed by acyl-CoA dehydrogenase: CH53_2783.
(10) 2-trans-Dodecenoyl-CoA <=> (S)-3-Hydroxydodecanoyl-CoA. (S)-3-Hydroxydodecanoyl-CoA <=> 2-trans-Dodecenoyl-CoA + H2O (R04170, EC 4.2.1.17). Catalysed by 3-hydroxyacyl-CoA dehydrogenase / enoyl-CoA hydratase / 3-hydroxybutyryl-CoA epimerase: fadJ; 3-hydroxyacyl-CoA dehydrogenase / enoyl-CoA hydratase / 3-hydroxybutyryl-CoA epimerase / enoyl-CoA isomerase: fadB.
(11) (S)-3-Hydroxydodecanoyl-CoA <=> 3-Oxododecanoyl-CoA. (S)-3-Hydroxydodecanoyl-CoA + NAD+ <=> 3-Oxododecanoyl-CoA + NADH + H+ (R04741, EC 1.1.1.35). Catalysed by 3-hydroxyacyl-CoA dehydrogenase / enoyl-CoA hydratase / 3-hydroxybutyryl-CoA epimerase: fadJ; 3-hydroxyacyl-CoA dehydrogenase / enoyl-CoA hydratase / 3-hydroxybutyryl-CoA epimerase / enoyl-CoA isomerase: fadB.
(12) 3-Oxododecanoyl-CoA <=> Decanoyl-CoA + Acetyl-CoA. Decanoyl-CoA + Acetyl-CoA <=> CoA + 3-Oxododecanoyl-CoA (R04742, EC 2.3.1.16). Catalysed by acetyl-CoA acyltransferase: fadA, fadI.
(13) Decanoyl-CoA <=> trans-Dec-2-enoyl-CoA. Decanoyl-CoA + FAD <=> trans-Dec-2-enoyl-CoA + FADH2 (R04754, EC 1.3.99.-). Catalysed by acyl-CoA dehydrogenase: CH53_2783.
(14) trans-Dec-2-enoyl-CoA <=> (S)-Hydroxydecanoyl-CoA. (S)-Hydroxydecanoyl-CoA <=> trans-Dec-2-enoyl-CoA + H2O (R04744, EC 4.2.1.17). Catalysed by 3-hydroxyacyl-CoA dehydrogenase / enoyl-CoA hydratase / 3-hydroxybutyryl-CoA epimerase: fadJ; 3-hydroxyacyl-CoA dehydrogenase / enoyl-CoA hydratase / 3-hydroxybutyryl-CoA epimerase / enoyl-CoA isomerase: fadB.
(15) (S)-Hydroxydecanoyl-CoA <=> 3-Oxodecanoyl-CoA. Reaction R04743. No gene is listed for this step.
(16) 3-Oxodecanoyl-CoA <=> Octanoyl-CoA + Acetyl-CoA. Octanoyl-CoA + Acetyl-CoA <=> CoA + 3-Oxodecanoyl-CoA (R03778, EC 2.3.1.16). Catalysed by acetyl-CoA acyltransferase: fadA, fadI.
(17) Octanoyl-CoA <=> trans-Oct-2-enoyl-CoA. Octanoyl-CoA + FAD <=> trans-Oct-2-enoyl-CoA + FADH2 (R03777, EC 1.3.99.-). Catalysed by acyl-CoA dehydrogenase: CH53_2783.
(18) trans-Oct-2-enoyl-CoA <=> (S)-3-Hydroxyoctanoyl-CoA. (S)-3-Hydroxyoctanoyl-CoA <=> trans-Oct-2-enoyl-CoA + H2O (R04746, EC 4.2.1.17). Catalysed by 3-hydroxyacyl-CoA dehydrogenase / enoyl-CoA hydratase / 3-hydroxybutyryl-CoA epimerase: fadJ; 3-hydroxyacyl-CoA dehydrogenase / enoyl-CoA hydratase / 3-hydroxybutyryl-CoA epimerase / enoyl-CoA isomerase: fadB.
(19) (S)-3-Hydroxyoctanoyl-CoA <=> 3-Oxooctanoyl-CoA. (S)-3-Hydroxyoctanoyl-CoA + NAD+ <=> 3-Oxooctanoyl-CoA + NADH + H+ (R04745, EC 1.1.1.35). Catalysed by 3-hydroxyacyl-CoA dehydrogenase / enoyl-CoA hydratase / 3-hydroxybutyryl-CoA epimerase: fadJ; 3-hydroxyacyl-CoA dehydrogenase / enoyl-CoA hydratase / 3-hydroxybutyryl-CoA epimerase / enoyl-CoA isomerase: fadB.
(20) 3-Oxooctanoyl-CoA <=> Hexanoyl-CoA + Acetyl-CoA. Hexanoyl-CoA + Acetyl-CoA <=> CoA + 3-Oxooctanoyl-CoA (R04747, EC 2.3.1.16). Catalysed by acetyl-CoA acyltransferase: fadA, fadI.
(21) Hexanoyl-CoA <=> trans-Hex-2-enoyl-CoA. Hexanoyl-CoA + FAD <=> trans-Hex-2-enoyl-CoA + FADH2 (R04751, EC 1.3.99.-). Catalysed by acyl-CoA dehydrogenase: CH53_2783.
(22) trans-Hex-2-enoyl-CoA <=> (S)-Hydroxyhexanoyl-CoA. (S)-Hydroxyhexanoyl-CoA <=> trans-Hex-2-enoyl-CoA + H2O (R04749, EC 4.2.1.17). Catalysed by 3-hydroxyacyl-CoA dehydrogenase / enoyl-CoA hydratase / 3-hydroxybutyryl-CoA epimerase: fadJ; 3-hydroxyacyl-CoA dehydrogenase / enoyl-CoA hydratase / 3-hydroxybutyryl-CoA epimerase / enoyl-CoA isomerase: fadB.
(23) (S)-Hydroxyhexanoyl-CoA <=> 3-Oxohexanoyl-CoA. (S)-Hydroxyhexanoyl-CoA + NAD+ <=> 3-Oxohexanoyl-CoA + NADH + H+ (R04748, EC 1.1.1.35). Catalysed by 3-hydroxyacyl-CoA dehydrogenase / enoyl-CoA hydratase / 3-hydroxybutyryl-CoA epimerase: fadJ; 3-hydroxyacyl-CoA dehydrogenase / enoyl-CoA hydratase / 3-hydroxybutyryl-CoA epimerase / enoyl-CoA isomerase: fadB.
(24) 3-Oxohexanoyl-CoA <=> Butanoyl-CoA + Acetyl-CoA. Acetyl-CoA + Butanoyl-CoA <=> CoA + 3-Oxohexanoyl-CoA (R01177, EC 2.3.1.16, 2.3.1.9). Catalysed by acetyl-CoA C-acetyltransferase: CH53_2124; acetyl-CoA acyltransferase: fadA, fadI.
(25) Butanoyl-CoA <=> Crotonoyl-CoA. Butanoyl-CoA + FAD <=> FADH2 + Crotonoyl-CoA (R01175, EC 1.3.99.-). Catalysed by acyl-CoA dehydrogenase: CH53_2783.
(26) Crotonoyl-CoA <=> (S)-3-Hydroxybutanoyl-CoA. (S)-3-Hydroxybutanoyl-CoA <=> Crotonoyl-CoA + H2O (R03026, EC 4.2.1.17). Catalysed by 3-hydroxyacyl-CoA dehydrogenase / enoyl-CoA hydratase / 3-hydroxybutyryl-CoA epimerase: fadJ; 3-hydroxyacyl-CoA dehydrogenase / enoyl-CoA hydratase / 3-hydroxybutyryl-CoA epimerase / enoyl-CoA isomerase: fadB.
(27) (S)-3-Hydroxybutanoyl-CoA <=> Acetoacetyl-CoA. (S)-3-Hydroxybutanoyl-CoA + NAD+ <=> Acetoacetyl-CoA + NADH + H+ (R01975, EC 1.1.1.35). Catalysed by 3-hydroxyacyl-CoA dehydrogenase / enoyl-CoA hydratase / 3-hydroxybutyryl-CoA epimerase: fadJ; 3-hydroxyacyl-CoA dehydrogenase / enoyl-CoA hydratase / 3-hydroxybutyryl-CoA epimerase / enoyl-CoA isomerase: fadB.
(28) Acetoacetyl-CoA <=> Acetyl-CoA. 2 Acetyl-CoA <=> CoA + Acetoacetyl-CoA (R00238, EC 2.3.1.16, 2.3.1.9). Catalysed by acetyl-CoA C-acetyltransferase: CH53_2124; acetyl-CoA acyltransferase: fadA, fadI.

## Tetrahydrofolate biosynthesis, GTP => THF (module M00126, complete in this genome)
(1) GTP <=> Formamidopyrimidine nucleoside triphosphate. GTP + H2O <=> Formamidopyrimidine nucleoside triphosphate (R00428, EC 3.5.4.16). Catalysed by GTP cyclohydrolase IA: folE (CH53_3267).
(2) Formamidopyrimidine nucleoside triphosphate <=> 2,5-Diaminopyrimidine nucleoside triphosphate. Formamidopyrimidine nucleoside triphosphate + H2O <=> 2,5-Diaminopyrimidine nucleoside triphosphate + Formate (R05046, EC 3.5.4.16). Catalysed by GTP cyclohydrolase IA: folE.
(3) 2,5-Diaminopyrimidine nucleoside triphosphate <=> 2,5-Diamino-6-(5'-triphosphoryl-3',4'-trihydroxy-2'-oxopentyl)-amino-4-oxopyrimidine (R05048, EC 3.5.4.16). Catalysed by GTP cyclohydrolase IA: folE.
(4) 2,5-Diamino-6-(5'-triphosphoryl-3',4'-trihydroxy-2'-oxopentyl)-amino-4-oxopyrimidine <=> 7,8-Dihydroneopterin 3'-triphosphate. 7,8-Dihydroneopterin 3'-triphosphate + H2O <=> 2,5-Diamino-6-(5'-triphosphoryl-3',4'-trihydroxy-2'-oxopentyl)-amino-4-oxopyrimidine (R04639, EC 3.5.4.16). Catalysed by GTP cyclohydrolase IA: folE.
(5) 7,8-Dihydroneopterin 3'-triphosphate <=> Dihydroneopterin phosphate. 7,8-Dihydroneopterin 3'-triphosphate + H2O <=> Dihydroneopterin phosphate + Diphosphate (R04638, EC 3.6.1.67). Catalysed by dihydroneopterin triphosphate diphosphatase: nudB (CH53_3798).
(6) Dihydroneopterin phosphate <=> 7,8-Dihydroneopterin. Reaction R04621. No gene is listed for this step.
  Alternative to steps 5-6: 7,8-Dihydroneopterin 3'-triphosphate <=> 7,8-Dihydroneopterin. 7,8-Dihydroneopterin 3'-triphosphate + 3 H2O <=> 7,8-Dihydroneopterin + 3 Orthophosphate (R04620, EC 3.1.3.1). Catalysed by alkaline phosphatase: CH53_4016.
(7) 7,8-Dihydroneopterin <=> 6-(Hydroxymethyl)-7,8-dihydropterin. 7,8-Dihydroneopterin <=> Glycolaldehyde + 6-(Hydroxymethyl)-7,8-dihydropterin (R03504, EC 4.1.2.25). Catalysed by 7,8-dihydroneopterin aldolase/epimerase/oxygenase: folB (CH53_2330).
(8) 6-(Hydroxymethyl)-7,8-dihydropterin <=> 6-Hydroxymethyl-7,8-dihydropterin diphosphate. ATP + 6-(Hydroxymethyl)-7,8-dihydropterin <=> AMP + 6-Hydroxymethyl-7,8-dihydropterin diphosphate (R03503, EC 2.7.6.3). Catalysed by 2-amino-4-hydroxy-6-hydroxymethyldihydropteridine diphosphokinase: folK (CH53_974).
(9) From the product of step 7: 6-(Hydroxymethyl)-7,8-dihydropterin <=> Dihydropteroate. 6-(Hydroxymethyl)-7,8-dihydropterin + 4-Aminobenzoate <=> Dihydropteroate + H2O (R03066, EC 2.5.1.15). Catalysed by dihydropteroate synthase: folP (CH53_1286).
(10) From the product of step 8: 6-Hydroxymethyl-7,8-dihydropterin diphosphate <=> Dihydropteroate. 6-Hydroxymethyl-7,8-dihydropterin diphosphate + 4-Aminobenzoate <=> Diphosphate + Dihydropteroate (R03067, EC 2.5.1.15). Catalysed by dihydropteroate synthase: folP.
(11) Dihydropteroate <=> Dihydrofolate. ATP + Dihydropteroate + L-Glutamate <=> ADP + Orthophosphate + Dihydrofolate (R02237, EC 6.3.2.12, 6.3.2.17). Catalysed by dihydrofolate synthase / folylpolyglutamate synthase: folC (CH53_409).
(12) Dihydrofolate <=> Tetrahydrofolate. Tetrahydrofolate + NAD+ <=> Dihydrofolate + NADH + H+ (R00936, EC 1.5.1.3). Catalysed by dihydrofolate reductase: folA (CH53_1061). Alternatively: Tetrahydrofolate + NADP+ <=> Dihydrofolate + NADPH + H+ (R00939, EC 1.5.1.3). Catalysed by dihydrofolate reductase: folA.

## De novo purine biosynthesis, PRPP + glutamine => IMP (module M00048, complete in this genome)
(1) 5-Phospho-alpha-D-ribose 1-diphosphate + L-Glutamine <=> 5-Phosphoribosylamine. 5-Phosphoribosylamine + Diphosphate + L-Glutamate <=> L-Glutamine + 5-Phospho-alpha-D-ribose 1-diphosphate + H2O (R01072, EC 2.4.2.14). Catalysed by amidophosphoribosyltransferase: purF (CH53_406).
(2) 5-Phosphoribosylamine <=> 5'-Phosphoribosylglycinamide. ATP + 5-Phosphoribosylamine + Glycine <=> ADP + Orthophosphate + 5'-Phosphoribosylglycinamide (R04144, EC 6.3.4.13). Catalysed by phosphoribosylamine---glycine ligase: purD (CH53_2110).
(3) 5'-Phosphoribosylglycinamide <=> 5'-Phosphoribosyl-N-formylglycinamide. 10-Formyltetrahydrofolate + 5'-Phosphoribosylglycinamide <=> Tetrahydrofolate + 5'-Phosphoribosyl-N-formylglycinamide (R04325, EC 2.1.2.2). Catalysed by phosphoribosylglycinamide formyltransferase 1: purN (CH53_586). Alternatively: Formate + ATP + 5'-Phosphoribosylglycinamide <=> ADP + Orthophosphate + 5'-Phosphoribosyl-N-formylglycinamide (R06974, EC 6.3.1.21). Catalysed by phosphoribosylglycinamide formyltransferase 2: purT (CH53_4347).
(4) 5'-Phosphoribosyl-N-formylglycinamide <=> 2-(Formamido)-N1-(5'-phosphoribosyl)acetamidine. ATP + 5'-Phosphoribosyl-N-formylglycinamide + L-Glutamine + H2O <=> ADP + Orthophosphate + 2-(Formamido)-N1-(5'-phosphoribosyl)acetamidine + L-Glutamate (R04463, EC 6.3.5.3). Catalysed by phosphoribosylformylglycinamidine synthase: purL (CH53_668).
(5) 2-(Formamido)-N1-(5'-phosphoribosyl)acetamidine <=> Aminoimidazole ribotide. ATP + 2-(Formamido)-N1-(5'-phosphoribosyl)acetamidine <=> ADP + Orthophosphate + Aminoimidazole ribotide (R04208, EC 6.3.3.1). Catalysed by phosphoribosylformylglycinamidine cyclo-ligase: purM (CH53_585).
(6) Aminoimidazole ribotide <=> 5-Carboxyamino-1-(5-phospho-D-ribosyl)imidazole. ATP + Aminoimidazole ribotide + HCO3- <=> ADP + Orthophosphate + 5-Carboxyamino-1-(5-phospho-D-ribosyl)imidazole (R07404, EC 6.3.4.18). Catalysed by 5-(carboxyamino)imidazole ribonucleotide synthase: purK (CH53_2930).
(7) 5-Carboxyamino-1-(5-phospho-D-ribosyl)imidazole <=> 1-(5-Phospho-D-ribosyl)-5-amino-4-imidazolecarboxylate (R07405, EC 5.4.99.18). Catalysed by 5-(carboxyamino)imidazole ribonucleotide mutase: purE (CH53_2931).
(8) 1-(5-Phospho-D-ribosyl)-5-amino-4-imidazolecarboxylate <=> 1-(5'-Phosphoribosyl)-5-amino-4-(N-succinocarboxamide)-imidazole. ATP + 1-(5-Phospho-D-ribosyl)-5-amino-4-imidazolecarboxylate + L-Aspartate <=> ADP + Orthophosphate + 1-(5'-Phosphoribosyl)-5-amino-4-(N-succinocarboxamide)-imidazole (R04591, EC 6.3.2.6). Catalysed by phosphoribosylaminoimidazole-succinocarboxamide synthase: purC (CH53_574).
(9) 1-(5'-Phosphoribosyl)-5-amino-4-(N-succinocarboxamide)-imidazole <=> 1-(5'-Phosphoribosyl)-5-amino-4-imidazolecarboxamide. 1-(5'-Phosphoribosyl)-5-amino-4-(N-succinocarboxamide)-imidazole <=> Fumarate + 1-(5'-Phosphoribosyl)-5-amino-4-imidazolecarboxamide (R04559, EC 4.3.2.2). Catalysed by adenylosuccinate lyase: purB (CH53_4404).
(10) 1-(5'-Phosphoribosyl)-5-amino-4-imidazolecarboxamide <=> 1-(5'-Phosphoribosyl)-5-formamido-4-imidazolecarboxamide. 10-Formyltetrahydrofolate + 1-(5'-Phosphoribosyl)-5-amino-4-imidazolecarboxamide <=> Tetrahydrofolate + 1-(5'-Phosphoribosyl)-5-formamido-4-imidazolecarboxamide (R04560, EC 2.1.2.3). Catalysed by phosphoribosylaminoimidazolecarboxamide formyltransferase / IMP cyclohydrolase: purH (CH53_2111).
(11) 1-(5'-Phosphoribosyl)-5-formamido-4-imidazolecarboxamide <=> IMP. IMP + H2O <=> 1-(5'-Phosphoribosyl)-5-formamido-4-imidazolecarboxamide (R01127, EC 3.5.4.10). Catalysed by phosphoribosylaminoimidazolecarboxamide formyltransferase / IMP cyclohydrolase: purH.

## Pentose phosphate pathway (Pentose phosphate cycle) (module M00004, complete in this genome)
(1) beta-D-Glucose 6-phosphate <=> D-Glucono-1,5-lactone 6-phosphate. beta-D-Glucose 6-phosphate + NADP+ <=> D-Glucono-1,5-lactone 6-phosphate + NADPH + H+ (R02736, EC 1.1.1.363, 1.1.1.49). Catalysed by glucose-6-phosphate 1-dehydrogenase: zwf (CH53_3811). Alternatively: beta-D-Glucose 6-phosphate + NAD+ <=> D-Glucono-1,5-lactone 6-phosphate + NADH + H+ (R10907, EC 1.1.1.363). Catalysed by glucose-6-phosphate 1-dehydrogenase: zwf.
(2) D-Glucono-1,5-lactone 6-phosphate <=> 6-Phospho-D-gluconate. D-Glucono-1,5-lactone 6-phosphate + H2O <=> 6-Phospho-D-gluconate (R02035, EC 3.1.1.31). Catalysed by 6-phosphogluconolactonase: CH53_3182.
(3) 6-Phospho-D-gluconate <=> D-Ribulose 5-phosphate. 6-Phospho-D-gluconate + NADP+ <=> D-Ribulose 5-phosphate + CO2 + NADPH + H+ (R01528, EC 1.1.1.44). Catalysed by 6-phosphogluconate dehydrogenase: gnd (CH53_3325). Alternatively: 6-Phospho-D-gluconate + NAD+ <=> D-Ribulose 5-phosphate + CO2 + NADH + H+ (R10221, EC 1.1.1.343). Catalysed by 6-phosphogluconate dehydrogenase: gnd.
(4) D-Ribulose 5-phosphate <=> D-Xylulose 5-phosphate (R01529, EC 5.1.3.1). Catalysed by ribulose-phosphate 3-epimerase: rpe (CH53_1539).
(5) From the product of step 3: D-Ribulose 5-phosphate <=> D-Ribose 5-phosphate. D-Ribose 5-phosphate <=> D-Ribulose 5-phosphate (R01056, EC 5.3.1.6). Catalysed by ribose 5-phosphate isomerase A: rpiA (CH53_2612); ribose 5-phosphate isomerase B: rpiB (CH53_3042).
(6) D-Ribose 5-phosphate + D-Xylulose 5-phosphate <=> Sedoheptulose 7-phosphate + D-Glyceraldehyde 3-phosphate. Sedoheptulose 7-phosphate + D-Glyceraldehyde 3-phosphate <=> D-Ribose 5-phosphate + D-Xylulose 5-phosphate (R01641, EC 2.2.1.1). Catalysed by transketolase: tkt (CH53_2604), CH53_829, CH53_830.
(7) Sedoheptulose 7-phosphate + D-Glyceraldehyde 3-phosphate <=> D-Erythrose 4-phosphate + D-Fructose 6-phosphate (R08575, EC 2.2.1.2). Catalysed by transaldolase: tal (CH53_1082).
(8) D-Erythrose 4-phosphate + D-Xylulose 5-phosphate <=> D-Fructose 6-phosphate + D-Glyceraldehyde 3-phosphate. D-Fructose 6-phosphate + D-Glyceraldehyde 3-phosphate <=> D-Erythrose 4-phosphate + D-Xylulose 5-phosphate (R01067, EC 2.2.1.1). Catalysed by transketolase: tkt, CH53_829, CH53_830.
(9) D-Fructose 6-phosphate <=> alpha-D-Glucose 6-phosphate. alpha-D-Glucose 6-phosphate <=> D-Fructose 6-phosphate (R13199, EC 5.3.1.9). Catalysed by glucose-6-phosphate isomerase: pgi (CH53_2139).
(10) alpha-D-Glucose 6-phosphate <=> beta-D-Glucose 6-phosphate (R02739, EC 5.1.3.15, 5.3.1.9). Catalysed by glucose-6-phosphate 1-epimerase: CH53_3846; glucose-6-phosphate isomerase: pgi.

## Citrate cycle (TCA cycle, Krebs cycle) (module M00009, complete in this genome)
(1) Acetyl-CoA + Oxaloacetate <=> Citrate. Citrate + CoA <=> Acetyl-CoA + H2O + Oxaloacetate (R00351, EC 2.3.3.1). Catalysed by citrate synthase: gltA (CH53_3137).
